3-methylbutanol biosynthesis (engineered) in Acutalibacter muris
Subsystem of KB18 (AGStecher/OMM12-Resource), a genome-scale metabolic model of Acutalibacter muris. It holds 25 reactions and 8 genes.

- NAD + Ethanol <=> H+ + NADH + Acetaldehyde in the cytosol. Ethanol:NAD+ oxidoreductase (EC 1.1.1.1), encoded by QQR29307_1.
- NAD + D-erythro-3-Methylmalate => CO2 + NADH + 2-Oxobutyrate in the cytosol. (2R,3S)-3-methylmalate:NAD+ oxidoreductase (EC 1.1.1.85), encoded by QQR31406_1.
- NAD + Glycerol <=> H+ + NADH + D-Glyceraldehyde in the cytosol. Glycerol:NAD+ oxidoreductase (EC 1.1.1.1), encoded by QQR29307_1 or QQR29447_1 or QQR31850_1.
- H2O + Acetyl-CoA + 3-Methyl-2-oxobutanoate => H+ + CoA + 2-Isopropylmalate in the cytosol. acetyl-CoA:3-methyl-2-oxobutanoate C-acetyltransferase (thioester-hydrolysing, carboxymethyl-forming) (EC 2.3.3.13, 4.1.3.12), encoded by QQR28751_1.
- 2-Isopropylmalate <=> H2O + 2-Isopropylmaleate in the cytosol. 2-Isopropylmalate hydro-lyase (EC 4.2.1.33), encoded by (QQR29355_1 or QQR31371_1) and QQR31375_1.
- 3-Isopropylmalate <=> H2O + 2-Isopropylmaleate in the cytosol. 3-Isopropylmalate hydro-lyase (EC 4.2.1.33), encoded by (QQR29355_1 or QQR31371_1) and QQR31375_1.
- 2-Isopropylmalate <=> 3-Isopropylmalate in the cytosol. 3-isopropylmalate dehydratase (EC 4.2.1.33), encoded by (QQR29355_1 or QQR31371_1) and QQR31375_1.
- NAD + 3-Isopropylmalate <=> H+ + NADH + 2-isopropyl-3-oxosuccinate in the cytosol. 3-Isopropylmalate:NAD+ oxidoreductase (EC 1.1.1.85), encoded by QQR31406_1.
- NAD + 3-Isopropylmalate => CO2 + NADH + 4MOP in the cytosol. 3-isopropylmalate dehydrogenase (EC 1.1.1.85), encoded by QQR31406_1.
- NAD + Retinol <=> H+ + NADH + Retinal in the cytosol. Retinol:NAD+ oxidoreductase (EC 1.1.1.1), encoded by QQR29307_1.
- H+ + NADH + Propanal <=> NAD + Optal in the cytosol. Propane-1,3-diol:NAD+ 1-oxidoreductase (EC 1.1.1.1), encoded by QQR29307_1.
- NAD + 2-phenylethanol <=> H+ + NADH + alpha-Tolualdehyde in the cytosol. Phenylethylalcohol:NAD+ oxidoreductase (EC 1.1.1.1), encoded by QQR29307_1.
- H+ + 3MOP => CO2 + 2-Methylbutanal in the cytosol. (3S)-3-Methyl-2-oxopentanoate carboxy-lyase (EC 4.1.1.72), no gene assigned.
- NAD + Tyrosol <=> H+ + NADH + 4-Hydroxyphenylacetaldehyde in the cytosol. 4-Hydroxyphenylethanol:NAD+ oxidoreductase (EC 1.1.1.1), encoded by QQR29307_1.
- NAD + 5beta-Cholestane-3alpha,7alpha,26-triol <=> H+ + NADH + 3alpha,7alpha-Dihydroxy-5beta-cholestan-26-al in the cytosol. rxn03282 (EC 1.1.1.1), encoded by QQR29307_1.
- NAD + 3,4-Dihydroxyphenylethyleneglycol <=> H+ + NADH + 3,4-Dihydroxymandelaldehyde in the cytosol. 3,4-Dihydroxyphenylethyleneglycol:NAD+ oxidoreductase (EC 1.1.1.1), encoded by QQR29307_1.
- NAD + Isoamyl alcohol <=> H+ + NADH + 3-Methylbutanal in the cytosol. 3-Methylbutanol:NAD(P) oxidoreductase (EC 1.1.1.1), encoded by QQR29307_1.
- NAD + 1-Naphthalenemethanol <=> H+ + NADH + 1-Naphthaldehyde in the cytosol. 1-hydroxymethylnaphthalene:NAD+ oxidoreductase (EC 1.1.1.1), encoded by QQR29307_1.
- NAD + (2-Naphthyl)methanol <=> H+ + NADH + 2-Naphthaldehyde in the cytosol. (2-naphthyl)methanol:NAD+ oxidoreductase (EC 1.1.1.1), encoded by QQR29307_1.
- H+ + NADH + Chloral hydrate => H2O + NAD + Trichloroethanol in the cytosol. Trichloroethanol:NAD+ oxidoreductase (EC 1.1.1.1), encoded by QQR29307_1.
- H+ + NADH + Aldophosphamide <=> NAD + Alcophosphamide in the cytosol. alcophosphamide:NAD+ oxidoreductase (EC 1.1.1.1), encoded by QQR29307_1.
- NAD + 2-Phenyl-1,3-propanediol monocarbamate <=> H+ + NADH + 3-Carbamoyl-2-phenylpropionaldehyde in the cytosol. 2-phenyl-1,3-propanediol monocarbamate:NAD+ oxidoreductase (EC 1.1.1.1), encoded by QQR29307_1.
- NAD + 4-Hydroxy-5-phenyltetrahydro-1,3-oxazin-2-one <=> H+ + NADH + 5-Phenyl-1,3-oxazinane-2,4-dione in the cytosol. 4-hydroxy-5-phenyltetrahydro-1,3-oxazin-2-one:NAD+ oxidoreductase (EC 1.1.1.1), encoded by QQR29307_1.
- NAD + trans-3-Chloro-2-propene-1-ol <=> H+ + NADH + 3-Chloroallyl aldehyde in the cytosol. trans-3-Chloro-2-propene-1-ol:NAD+ oxidoreductase (EC 1.1.1.1), encoded by QQR29307_1.
- NAD + cis-3-Chloro-2-propene-1-ol <=> H+ + NADH + cis-3-Chloroallyl aldehyde in the cytosol. cis-3-Chloro-2-propene-1-ol:NAD+ oxidoreductase (EC 1.1.1.1), encoded by QQR29307_1.

Genes: QQR29307_1, QQR31406_1, QQR29447_1, QQR31850_1, QQR28751_1, QQR29355_1, QQR31371_1, QQR31375_1